# Nucleotide excision repair - Synechococcus sp. KORDI-52
KEGG pathway synd03420
Organism: Synechococcus sp. KORDI-52 (Prokaryotes > Bacteria > Cyanobacteriota > Synechococcus)
Genes are placed on KEGG's reference pathway by orthology. The organism may not use every step.
Class: Genetic Information Processing > Replication and repair

Nucleotide excision repair (NER) is a mechanism to recognize and repair bulky DNA damage caused by compounds, environmental carcinogens, and exposure to UV-light. In humans hereditary defects in the NER pathway are linked to at least three diseases: xeroderma pigmentosum (XP), Cockayne syndrome (CS), and trichothiodystrophy (TTD). The repair of damaged DNA involves at least 30 polypeptides within two different sub-pathways of NER known as transcription-coupled repair (TCR-NER) and global genome repair (GGR-NER). TCR refers to the expedited repair of lesions located in the actively transcribed strand of genes by RNA polymerase II (RNAP II). In GGR-NER the first step of damage recognition involves XPC-hHR23B complex together with XPE complex (in prokaryotes, uvrAB complex). The following steps of GGR-NER and TCR-NER are similar.

Genes
* KR52_10050: transcription-repair coupling factor [K03723; EC 5.6.2.4]
* KR52_02490: excinuclease ABC subunit A [K03701]
* KR52_02070: excinuclease ABC subunit B [K03702]
* KR52_09675: excinuclease ABC subunit C [K03703]
* KR52_01620: ATPase AAA [K03657; EC 5.6.2.4]
* KR52_03170: DNA ligase [K01972; EC 6.5.1.2]
